blankName (saracardoso/Metabolic_Models): Butanoate metabolism
Organism: Homo sapiens
7 reactions and 18 genes.

reaction | equation | compartment | EC | gene rule | PMID
MAR01436 | acetoacetate + ATP + CoA => acetoacetyl-CoA + AMP + PPi | cytosol | 6.2.1.16 | AACS | 4073493
MAR01434 | acetoacetyl-CoA + CoA <=> 2 acetyl-CoA | cytosol | 2.3.1.9 | ACAT2 | 10064897, 10806397, 1121274, 11330060, 15733928, 1679347, 16927236, 17236799, 1735445, 1979337, 3194209, 6131897, 6378901, 7911016, 8241273
MAR03163 | butyryl-CoA + FAD => crotonyl-CoA + FADH2 | mitochondria | 1.3.99.3 | ACAD10 or ACADM or ACADS or ACAD8 or ACAD9 or ACADSB or ACAD11 | 13295225, 3597357 Closed in the default model.
MAR07709 | (R)-3-hydroxybutanoyl-CoA <=> crotonyl-CoA + H2O | mitochondria | 4.2.1.55 | ECHDC2 | -
MAR04461 | (R)-3-hydroxybutanoate + NAD+ <=> acetoacetate + H+ + NADH | mitochondria | 1.1.1.30 | BDH1 or BDH2 | 1639787, 3355176, 3705199, 475768, 719045, 7686368, 8608144, 8679568
MAR04604 | acetoacetyl-CoA + acetyl-CoA + H2O => CoA + H+ + HMG-CoA | peroxisome | 2.3.3.10 | HMGCS1 | 11087424, 11108725, 1358203, 7893153
MAR05351 | 2-hydroxybutyrate + NAD+ <=> 2-oxobutyrate + H+ + NADH | cytosol | 1.1.1.27 | LDHB or UEVLD or LDHC or LDHAL6A or LDHAL6B | -